Pathway: Biosynthesis of cofactors - Gordonia amarae (part 1 of 2)
KEGG pathway gam01240
Organism: Gordonia amarae (Prokaryotes > Bacteria > Actinomycetota > Gordonia)
Genes are placed on KEGG's reference pathway by orthology. The organism may not use every step.
Only part of this genome's gene assignments is listed here.
Class: Pathway map

Heme biosynthesis, bacteria, glutamyl-tRNA => coproporphyrin III => heme (module M00926, complete in this genome)
Step 1: L-Glutamyl-tRNA(Glu) => (S)-4-Amino-5-oxopentanoate. L-Glutamyl-tRNA(Glu) + NADPH + H+ <=> (S)-4-Amino-5-oxopentanoate + tRNA(Glu) + NADP+ (R04109, EC 1.2.1.70). Catalysed by glutamyl-tRNA reductase: GII34_03925.
Step 2: (S)-4-Amino-5-oxopentanoate => 5-Aminolevulinate. 5-Aminolevulinate <=> (S)-4-Amino-5-oxopentanoate (R02272, EC 5.4.3.8). Catalysed by glutamate-1-semialdehyde 2,1-aminomutase: hemL (GII34_04005), GII34_04235.
Step 3: 5-Aminolevulinate => Porphobilinogen. 2 5-Aminolevulinate <=> Porphobilinogen + 2 H2O (R00036, EC 4.2.1.24). Catalysed by porphobilinogen synthase: hemB (GII34_03940).
Step 4: Porphobilinogen => Hydroxymethylbilane. 4 Porphobilinogen + H2O <=> Hydroxymethylbilane + 4 Ammonia (R00084, EC 2.5.1.61). Catalysed by hydroxymethylbilane synthase: hemC (GII34_03930).
Step 5: Hydroxymethylbilane => Uroporphyrinogen III. Hydroxymethylbilane <=> Uroporphyrinogen III + H2O (R03165, EC 4.2.1.75). Catalysed by uroporphyrinogen-III synthase: GII34_17075; uroporphyrinogen III methyltransferase / synthase: GII34_03935.
Step 6: Uroporphyrinogen III => Coproporphyrinogen III. Uroporphyrinogen III <=> Coproporphyrinogen III + 4 CO2 (R03197, EC 4.1.1.37). Catalysed by uroporphyrinogen decarboxylase: hemE (GII34_10525).
Step 7: Coproporphyrinogen III => Coproporphyrin III. Coproporphyrinogen III + 3 Oxygen <=> Coproporphyrin III + 3 Hydrogen peroxide (R04178, EC 1.3.3.15). Catalysed by protoporphyrinogen/coproporphyrinogen III oxidase: GII34_10530.
Step 8: Coproporphyrin III => Fe-coproporphyrin III. Fe-coproporphyrin III + 2 H+ <=> Coproporphyrin III + Fe2+ (R11329, EC 4.99.1.9). Catalysed by protoporphyrin/coproporphyrin ferrochelatase: GII34_12125.
Step 9: Fe-coproporphyrin III => Heme. Fe-coproporphyrin III + 2 Hydrogen peroxide <=> Heme + 2 CO2 + 4 H2O (R11522, EC 1.3.98.5). Catalysed by hydrogen peroxide-dependent heme synthase: GII34_10535.

Siroheme biosynthesis, glutamyl-tRNA => siroheme (module M00846, complete in this genome)
Step 1: L-Glutamyl-tRNA(Glu) => (S)-4-Amino-5-oxopentanoate. Reaction R04109 (GII34_03925), as in step 1 of module M00926.
Step 2: (S)-4-Amino-5-oxopentanoate => 5-Aminolevulinate. Reaction R02272 (hemL, GII34_04235), as in step 2 of module M00926.
Step 3: 5-Aminolevulinate => Porphobilinogen. Reaction R00036 (hemB), as in step 3 of module M00926.
Step 4: Porphobilinogen => Hydroxymethylbilane. Reaction R00084 (hemC), as in step 4 of module M00926.
Step 5: Hydroxymethylbilane => Uroporphyrinogen III. Reaction R03165 (GII34_17075, GII34_03935), as in step 5 of module M00926.
Step 6: Uroporphyrinogen III => Precorrin 2. 2 S-Adenosyl-L-methionine + Uroporphyrinogen III <=> 2 S-Adenosyl-L-homocysteine + Precorrin 2 (R03194, EC 2.1.1.107). Catalysed by uroporphyrin-III C-methyltransferase / precorrin-2 dehydrogenase / sirohydrochlorin ferrochelatase: cobA (GII34_09930); uroporphyrinogen III methyltransferase / synthase: GII34_03935.
Step 7: Precorrin 2 => Sirohydrochlorin. Precorrin 2 + NAD+ <=> Sirohydrochlorin + NADH + H+ (R03947, EC 1.3.1.76). Catalysed by uroporphyrin-III C-methyltransferase / precorrin-2 dehydrogenase / sirohydrochlorin ferrochelatase: cobA.
Step 8: Sirohydrochlorin => Siroheme. Siroheme + 2 H+ <=> Fe2+ + Sirohydrochlorin (R02864, EC 4.99.1.4). Catalysed by uroporphyrin-III C-methyltransferase / precorrin-2 dehydrogenase / sirohydrochlorin ferrochelatase: cobA.

Tetrahydrofolate biosynthesis, GTP => THF (module M00126, complete in this genome)
Step 1: GTP => Formamidopyrimidine nucleoside triphosphate. GTP + H2O <=> Formamidopyrimidine nucleoside triphosphate (R00428, EC 3.5.4.16). Catalysed by GTP cyclohydrolase IA: folE (GII34_19065).
Step 2: Formamidopyrimidine nucleoside triphosphate => 2,5-Diaminopyrimidine nucleoside triphosphate. Formamidopyrimidine nucleoside triphosphate + H2O <=> 2,5-Diaminopyrimidine nucleoside triphosphate + Formate (R05046, EC 3.5.4.16). Catalysed by GTP cyclohydrolase IA: folE.
Step 3: 2,5-Diaminopyrimidine nucleoside triphosphate <=> 2,5-Diamino-6-(5'-triphosphoryl-3',4'-trihydroxy-2'-oxopentyl)-amino-4-oxopyrimidine (R05048, EC 3.5.4.16). Catalysed by GTP cyclohydrolase IA: folE.
Step 4: 2,5-Diamino-6-(5'-triphosphoryl-3',4'-trihydroxy-2'-oxopentyl)-amino-4-oxopyrimidine => 7,8-Dihydroneopterin 3'-triphosphate. 7,8-Dihydroneopterin 3'-triphosphate + H2O <=> 2,5-Diamino-6-(5'-triphosphoryl-3',4'-trihydroxy-2'-oxopentyl)-amino-4-oxopyrimidine (R04639, EC 3.5.4.16). Catalysed by GTP cyclohydrolase IA: folE.
Step 5: 7,8-Dihydroneopterin 3'-triphosphate => Dihydroneopterin phosphate. Reaction R04638.
Step 6: Dihydroneopterin phosphate => 7,8-Dihydroneopterin. Reaction R04621.
- Alternative to steps 5-6: 7,8-Dihydroneopterin 3'-triphosphate => 7,8-Dihydroneopterin. 7,8-Dihydroneopterin 3'-triphosphate + 3 H2O <=> 7,8-Dihydroneopterin + 3 Orthophosphate (R04620, EC 3.1.3.1). Catalysed by alkaline phosphatase D: GII34_10150.
Step 7: 7,8-Dihydroneopterin => 6-(Hydroxymethyl)-7,8-dihydropterin. 7,8-Dihydroneopterin <=> Glycolaldehyde + 6-(Hydroxymethyl)-7,8-dihydropterin (R03504, EC 4.1.2.25). Catalysed by 7,8-dihydroneopterin aldolase/epimerase/oxygenase: folB (GII34_19055).
Step 8: 6-(Hydroxymethyl)-7,8-dihydropterin => 6-Hydroxymethyl-7,8-dihydropterin diphosphate. ATP + 6-(Hydroxymethyl)-7,8-dihydropterin <=> AMP + 6-Hydroxymethyl-7,8-dihydropterin diphosphate (R03503, EC 2.7.6.3). Catalysed by 2-amino-4-hydroxy-6-hydroxymethyldihydropteridine diphosphokinase: folK (GII34_19050).
Step 9: From the product of step 7: 6-(Hydroxymethyl)-7,8-dihydropterin => Dihydropteroate. 6-(Hydroxymethyl)-7,8-dihydropterin + 4-Aminobenzoate <=> Dihydropteroate + H2O (R03066, EC 2.5.1.15). Catalysed by dihydropteroate synthase: folP (GII34_16070), folP (GII34_19060).
Step 10: From the product of step 8: 6-Hydroxymethyl-7,8-dihydropterin diphosphate => Dihydropteroate. 6-Hydroxymethyl-7,8-dihydropterin diphosphate + 4-Aminobenzoate <=> Diphosphate + Dihydropteroate (R03067, EC 2.5.1.15). Catalysed by dihydropteroate synthase: folP.
Step 11: Dihydropteroate => Dihydrofolate. ATP + Dihydropteroate + L-Glutamate <=> ADP + Orthophosphate + Dihydrofolate (R02237, EC 6.3.2.12, 6.3.2.17). Catalysed by dihydrofolate synthase / folylpolyglutamate synthase: GII34_09400.
Step 12: Dihydrofolate <=> Tetrahydrofolate. Tetrahydrofolate + NAD+ <=> Dihydrofolate + NADH + H+ (R00936, EC 1.5.1.3). Catalysed by dihydrofolate reductase: GII34_10130. Alternatively: Tetrahydrofolate + NADP+ <=> Dihydrofolate + NADPH + H+ (R00939, EC 1.5.1.3). Catalysed by dihydrofolate reductase: GII34_10130.

NAD biosynthesis, aspartate => quinolinate => NAD (module M00115, complete in this genome)
Step 1: L-Aspartate => Iminoaspartate. L-Aspartate + Oxygen <=> Iminoaspartate + Hydrogen peroxide (R00481, EC 1.4.3.16). Catalysed by L-aspartate oxidase: nadB (GII34_01505).
Step 2: Iminoaspartate => Quinolinate. Quinolinate + 2 H2O + Orthophosphate <=> Iminoaspartate + Glycerone phosphate (R04292, EC 2.5.1.72). Catalysed by quinolinate synthase: nadA (GII34_14090).
Step 3: Quinolinate => Nicotinate D-ribonucleotide. Nicotinate D-ribonucleotide + Diphosphate + CO2 <=> Quinolinate + 5-Phospho-alpha-D-ribose 1-diphosphate (R03348, EC 2.4.2.19). Catalysed by nicotinate-nucleotide pyrophosphorylase (carboxylating): GII34_14085.
Step 4: Nicotinate D-ribonucleotide => Deamino-NAD+. ATP + Nicotinate D-ribonucleotide <=> Diphosphate + Deamino-NAD+ (R03005, EC 2.7.7.18). Catalysed by nicotinate-nucleotide adenylyltransferase: GII34_15310.
Step 5: Deamino-NAD+ => NAD+. ATP + Deamino-NAD+ + L-Glutamine + H2O <=> AMP + Diphosphate + NAD+ + L-Glutamate (R00257, EC 6.3.5.1). Catalysed by NAD+ synthase (glutamine-hydrolysing): GII34_05520.

Coenzyme A biosynthesis, pantothenate => CoA (module M00120, complete in this genome)
Step 1: Pantothenate => D-4'-Phosphopantothenate. ATP + Pantothenate <=> ADP + D-4'-Phosphopantothenate (R03018, EC 2.7.1.33). Catalysed by type I pantothenate kinase: GII34_07160; type III pantothenate kinase: GII34_19020.
Step 2: D-4'-Phosphopantothenate => (R)-4'-Phosphopantothenoyl-L-cysteine. CTP + D-4'-Phosphopantothenate + L-Cysteine <=> CMP + Diphosphate + (R)-4'-Phosphopantothenoyl-L-cysteine (R04231, EC 6.3.2.5). Catalysed by phosphopantothenoylcysteine decarboxylase / phosphopantothenate---cysteine ligase: coaBC (GII34_12555).
Step 3: (R)-4'-Phosphopantothenoyl-L-cysteine => Pantetheine 4'-phosphate. (R)-4'-Phosphopantothenoyl-L-cysteine <=> Pantetheine 4'-phosphate + CO2 (R03269, EC 4.1.1.36). Catalysed by phosphopantothenoylcysteine decarboxylase / phosphopantothenate---cysteine ligase: coaBC.
Step 4: Pantetheine 4'-phosphate => Dephospho-CoA. ATP + Pantetheine 4'-phosphate <=> Diphosphate + Dephospho-CoA (R03035, EC 2.7.7.3). Catalysed by pantetheine-phosphate adenylyltransferase: coaD (GII34_09485).
Step 5: Dephospho-CoA => CoA. ATP + Dephospho-CoA <=> ADP + CoA (R00130, EC 2.7.1.24). Catalysed by dephospho-CoA kinase: GII34_13635.

Biotin biosynthesis, pimeloyl-ACP/CoA => biotin (module M00123, complete in this genome)
Step 1: Pimeloyl-[acyl-carrier protein] => 8-Amino-7-oxononanoate. Pimeloyl-[acyl-carrier protein] + L-Alanine <=> 8-Amino-7-oxononanoate + Acyl-carrier protein + CO2 (R10124, EC 2.3.1.47). Catalysed by 8-amino-7-oxononanoate synthase: GII34_14125.
Step 2: New starting compound: Pimeloyl-CoA => 8-Amino-7-oxononanoate. Pimeloyl-CoA + L-Alanine <=> 8-Amino-7-oxononanoate + CoA + CO2 (R03210, EC 2.3.1.47). Catalysed by 8-amino-7-oxononanoate synthase: GII34_14125.
Step 3: 8-Amino-7-oxononanoate => 7,8-Diaminononanoate. S-Adenosyl-L-methionine + 8-Amino-7-oxononanoate <=> S-Adenosyl-4-methylthio-2-oxobutanoate + 7,8-Diaminononanoate (R03231, EC 2.6.1.62). Catalysed by adenosylmethionine---8-amino-7-oxononanoate aminotransferase: GII34_14130.
Step 4: 7,8-Diaminononanoate => Dethiobiotin. ATP + 7,8-Diaminononanoate + CO2 <=> ADP + Orthophosphate + Dethiobiotin (R03182, EC 6.3.3.3). Catalysed by dethiobiotin synthetase: bioD (GII34_14120).
Step 5: Dethiobiotin => Biotin. Dethiobiotin + Sulfur donor + 2 S-Adenosyl-L-methionine + 2 e- + 2 H+ <=> Biotin + 2 L-Methionine + 2 5'-Deoxyadenosine (R01078, EC 2.8.1.6). Catalysed by biotin synthase: bioB (GII34_14115).

Adenine ribonucleotide biosynthesis, IMP => ADP,ATP (module M00049, complete in this genome)
Step 1: IMP => N6-(1,2-Dicarboxyethyl)-AMP. GTP + IMP + L-Aspartate <=> GDP + Orthophosphate + N6-(1,2-Dicarboxyethyl)-AMP (R01135, EC 6.3.4.4). Catalysed by adenylosuccinate synthase: GII34_16710, GII34_19175.
Step 2: N6-(1,2-Dicarboxyethyl)-AMP => AMP. N6-(1,2-Dicarboxyethyl)-AMP <=> Fumarate + AMP (R01083, EC 4.3.2.2). Catalysed by adenylosuccinate lyase: GII34_03200.
Step 3: AMP => ADP. ATP + AMP <=> 2 ADP (R00127, EC 2.7.4.3). Catalysed by adenylate kinase: GII34_17595.
Step 4: ADP => ATP. ATP + NDP <=> ADP + Nucleoside triphosphate (R00331, EC 2.7.4.6). Catalysed by nucleoside-diphosphate kinase: GII34_09425.

Lipoic acid biosynthesis, plants and bacteria, octanoyl-ACP => dihydrolipoyl-E2/H (module M00881, complete in this genome)
Step 1: Octanoyl-[acp] => [Lipoyl-carrier protein E2]-N6-octanoyl-L-lysine. Octanoyl-[acp] + Lipoyl-carrier protein E2 <=> [Lipoyl-carrier protein E2]-N6-octanoyl-L-lysine + Acyl-carrier protein (R12427, EC 2.3.1.181). Catalysed by lipoyl(octanoyl) transferase: lipB (GII34_14620).
Step 2: [Lipoyl-carrier protein E2]-N6-octanoyl-L-lysine => Enzyme N6-(dihydrolipoyl)lysine. [Lipoyl-carrier protein E2]-N6-octanoyl-L-lysine + [Fe-S] cluster scaffold protein carrying a [4Fe-4S]2+ cluster + 2 S-Adenosyl-L-methionine + 2 Reduced [2Fe-2S] ferredoxin + 8 H+ <=> Enzyme N6-(dihydrolipoyl)lysine + [Fe-S] cluster scaffold protein + 2 Hydrogen sulfide + 4 Fe2+ + 2 L-Methionine + 2 5'-Deoxyadenosine + 2 Oxidized [2Fe-2S] ferredoxin (R12423, EC 2.8.1.8). Catalysed by lipoyl synthase: lipA (GII34_14625).
Step 3: From the substrate of step 1: Octanoyl-[acp] => [Glycine cleavage system H]-N6-octanoyl-L-lysine. Octanoyl-[acp] + Glycine cleavage system H <=> [Glycine cleavage system H]-N6-octanoyl-L-lysine + Acyl-carrier protein (R12428, EC 2.3.1.181). Catalysed by lipoyl(octanoyl) transferase: lipB.
Step 4: [Glycine cleavage system H]-N6-octanoyl-L-lysine => Dihydrolipoylprotein. [Glycine cleavage system H]-N6-octanoyl-L-lysine + [Fe-S] cluster scaffold protein carrying a [4Fe-4S]2+ cluster + 2 S-Adenosyl-L-methionine + 2 Reduced [2Fe-2S] ferredoxin + 8 H+ <=> Dihydrolipoylprotein + [Fe-S] cluster scaffold protein + 2 Hydrogen sulfide + 4 Fe2+ + 2 L-Methionine + 2 5'-Deoxyadenosine + 2 Oxidized [2Fe-2S] ferredoxin (R12424, EC 2.8.1.8). Catalysed by lipoyl synthase: lipA.

Cobalamin biosynthesis, aerobic, uroporphyrinogen III => precorrin 2 => cobyrinate a,c-diamide (module M00925, partly present)
Step 1: Uroporphyrinogen III => Precorrin 2. Reaction R03194 (cobA, GII34_03935), as in step 6 of module M00846.
Step 2: Precorrin 2 => Precorrin 3A. S-Adenosyl-L-methionine + Precorrin 2 <=> S-Adenosyl-L-homocysteine + Precorrin 3A + H+ (R03948, EC 2.1.1.130). Catalysed by precorrin-2 C20-methyltransferase / precorrin-3B C17-methyltransferase: GII34_11675.
Step 3: Precorrin 3A => Precorrin 3B. Precorrin 3A + Oxygen + NADH + H+ <=> Precorrin 3B + NAD+ + H2O (R05217, EC 1.14.13.83). Catalysed by precorrin-3B synthase: GII34_11665.
Step 4: Precorrin 3B => Precorrin 4. S-Adenosyl-L-methionine + Precorrin 3B <=> S-Adenosyl-L-homocysteine + Precorrin 4 (R05180, EC 2.1.1.131). Catalysed by precorrin-2 C20-methyltransferase / precorrin-3B C17-methyltransferase: GII34_11675.
Step 5: Precorrin 4 => Precorrin 5. S-Adenosyl-L-methionine + Precorrin 4 <=> S-Adenosyl-L-homocysteine + Precorrin 5 (R05181, EC 2.1.1.133). Catalysed by precorrin-4/cobalt-precorrin-4 C11-methyltransferase: cobM (GII34_11710).
Step 6: Precorrin 5 => Precorrin 6X. Precorrin 6X + Acetate + S-Adenosyl-L-homocysteine <=> Precorrin 5 + S-Adenosyl-L-methionine + H2O (R05219, EC 2.1.1.152). Catalysed by precorrin-6A synthase: GII34_06110.
Step 7: Precorrin 6X => Precorrin 6Y. Precorrin 6Y + NADP+ <=> Precorrin 6X + NADPH + H+ (R05150, EC 1.3.1.54). Catalysed by precorrin-6A/cobalt-precorrin-6A reductase: GII34_11705.
Step 8: Precorrin 6Y => Precorrin 8X. 2 S-Adenosyl-L-methionine + Precorrin 6Y <=> 2 S-Adenosyl-L-homocysteine + Precorrin 8X + CO2 (R05149, EC 2.1.1.132). Catalysed by precorrin-6B C5,15-methyltransferase / cobalt-precorrin-6B C5,C15-methyltransferase: cbiE (GII34_11715).
Step 9: Precorrin 8X <=> Hydrogenobyrinate (R05177, EC 5.4.99.61). Catalysed by precorrin-8X/cobalt-precorrin-8 methylmutase: GII34_11670.
Step 10: Hydrogenobyrinate => Hydrogenobyrinate a,c diamide. Hydrogenobyrinate + 2 L-Glutamine + 2 ATP + 2 H2O <=> Hydrogenobyrinate a,c diamide + 2 Orthophosphate + 2 L-Glutamate + 2 ADP (R05224, EC 6.3.5.9). Catalysed by cobyrinic acid a,c-diamide synthase: GII34_09910.
Step 11: Hydrogenobyrinate a,c diamide => Cob(II)yrinate a,c diamide. Hydrogenobyrinate a,c diamide + Cobalt ion + ATP + H2O <=> Cob(II)yrinate a,c diamide + Orthophosphate + ADP + H+ (R05227, EC 6.6.1.2). Catalysed by cobaltochelatase CobN: cobN (GII34_11655).

Heme biosynthesis, plants and bacteria, glutamate => heme (module M00121, partly present)
Step 1: L-Glutamate => L-Glutamyl-tRNA(Glu). tRNA(Glu) + L-Glutamate + ATP <=> L-Glutamyl-tRNA(Glu) + Diphosphate + AMP (R05578, EC 6.1.1.17). Catalysed by glutamyl-tRNA synthetase: GII34_15480, GII34_21440.
Step 2: L-Glutamyl-tRNA(Glu) => (S)-4-Amino-5-oxopentanoate. Reaction R04109 (GII34_03925), as in step 1 of module M00926.
Step 3: (S)-4-Amino-5-oxopentanoate => 5-Aminolevulinate. Reaction R02272 (hemL, GII34_04235), as in step 2 of module M00926.
Step 4: 5-Aminolevulinate => Porphobilinogen. Reaction R00036 (hemB), as in step 3 of module M00926.
Step 5: Porphobilinogen => Hydroxymethylbilane. Reaction R00084 (hemC), as in step 4 of module M00926.
Step 6: Hydroxymethylbilane => Uroporphyrinogen III. Reaction R03165 (GII34_17075, GII34_03935), as in step 5 of module M00926.
Step 7: Uroporphyrinogen III => Coproporphyrinogen III. Reaction R03197 (hemE), as in step 6 of module M00926.
Step 8: Coproporphyrinogen III => Protoporphyrinogen IX. Reaction R03220 or R06895.
Step 9: Protoporphyrinogen IX => Protoporphyrin. Protoporphyrinogen IX + 3 Oxygen <=> Protoporphyrin + 3 Hydrogen peroxide (R03222, EC 1.3.3.4). Catalysed by protoporphyrinogen/coproporphyrinogen III oxidase: GII34_10530.
Step 10: Protoporphyrin => Heme. Protoporphyrin + Fe2+ <=> Heme + 2 H+ (R00310, EC 4.98.1.1). Catalysed by protoporphyrin/coproporphyrin ferrochelatase: GII34_12125.

Riboflavin biosynthesis, plants and bacteria, GTP => riboflavin/FMN/FAD (module M00125, partly present)
Step 1: GTP => 2,5-Diamino-6-(5-phospho-D-ribosylamino)pyrimidin-4(3H)-one. GTP + 4 H2O <=> Formate + 2,5-Diamino-6-(5-phospho-D-ribosylamino)pyrimidin-4(3H)-one + 2 Orthophosphate (R00425, EC 3.5.4.25). Catalysed by 3,4-dihydroxy 2-butanone 4-phosphate synthase / GTP cyclohydrolase II: GII34_12495.
Step 2: 2,5-Diamino-6-(5-phospho-D-ribosylamino)pyrimidin-4(3H)-one => 5-Amino-6-(5'-phosphoribosylamino)uracil. 2,5-Diamino-6-(5-phospho-D-ribosylamino)pyrimidin-4(3H)-one + H2O <=> 5-Amino-6-(5'-phosphoribosylamino)uracil + Ammonia (R03459, EC 3.5.4.26). Catalysed by diaminohydroxyphosphoribosylaminopyrimidine deaminase / 5-amino-6-(5-phosphoribosylamino)uracil reductase: ribD (GII34_12505).
Step 3: 5-Amino-6-(5'-phosphoribosylamino)uracil => 5-Amino-6-(5'-phospho-D-ribitylamino)uracil. 5-Amino-6-(5'-phospho-D-ribitylamino)uracil + NADP+ <=> 5-Amino-6-(5'-phosphoribosylamino)uracil + NADPH + H+ (R03458, EC 1.1.1.193). Catalysed by diaminohydroxyphosphoribosylaminopyrimidine deaminase / 5-amino-6-(5-phosphoribosylamino)uracil reductase: ribD.
Step 4: 5-Amino-6-(5'-phospho-D-ribitylamino)uracil => 5-Amino-6-(1-D-ribitylamino)uracil. Reaction R07280.
Step 5: New starting compound: D-Ribulose 5-phosphate => L-3,4-Dihydroxybutan-2-one 4-phosphate. D-Ribulose 5-phosphate <=> L-3,4-Dihydroxybutan-2-one 4-phosphate + Formate (R07281, EC 4.1.99.12). Catalysed by 3,4-dihydroxy 2-butanone 4-phosphate synthase: GII34_18475; 3,4-dihydroxy 2-butanone 4-phosphate synthase / GTP cyclohydrolase II: GII34_12495.
Step 6: 5-Amino-6-(1-D-ribitylamino)uracil + L-3,4-Dihydroxybutan-2-one 4-phosphate => 6,7-Dimethyl-8-(D-ribityl)lumazine. 5-Amino-6-(1-D-ribitylamino)uracil + L-3,4-Dihydroxybutan-2-one 4-phosphate <=> 6,7-Dimethyl-8-(D-ribityl)lumazine + 2 H2O + Orthophosphate (R04457, EC 2.5.1.78). Catalysed by 6,7-dimethyl-8-ribityllumazine synthase: GII34_12490.
Step 7: 6,7-Dimethyl-8-(D-ribityl)lumazine => Riboflavin. 2 6,7-Dimethyl-8-(D-ribityl)lumazine <=> Riboflavin + 5-Amino-6-(1-D-ribitylamino)uracil (R00066, EC 2.5.1.9). Catalysed by riboflavin synthase: GII34_12500.
Step 8: Riboflavin => FMN. ATP + Riboflavin <=> ADP + FMN (R00549, EC 2.7.1.26). Catalysed by riboflavin kinase / FMN adenylyltransferase: GII34_10065.
Step 9: FMN => FAD. ATP + FMN <=> Diphosphate + FAD (R00161, EC 2.7.7.2). Catalysed by riboflavin kinase / FMN adenylyltransferase: GII34_10065.

Menaquinone biosynthesis, chorismate (+ polyprenyl-PP) => menaquinol (module M00116, partly present)
Step 1: Chorismate <=> Isochorismate. Reaction R01717.
Step 2: Isochorismate => 2-Succinyl-5-enolpyruvyl-6-hydroxy-3-cyclohexene-1-carboxylate. Isochorismate + 2-Oxoglutarate <=> 2-Succinyl-5-enolpyruvyl-6-hydroxy-3-cyclohexene-1-carboxylate + CO2 (R08165, EC 2.2.1.9). Catalysed by 2-succinyl-5-enolpyruvyl-6-hydroxy-3-cyclohexene-1-carboxylate synthase: GII34_04350.
Step 3: 2-Succinyl-5-enolpyruvyl-6-hydroxy-3-cyclohexene-1-carboxylate => (1R,6R)-6-Hydroxy-2-succinylcyclohexa-2,4-diene-1-carboxylate. Reaction R08166.
Step 4: (1R,6R)-6-Hydroxy-2-succinylcyclohexa-2,4-diene-1-carboxylate => 2-Succinylbenzoate. 2-Succinylbenzoate + H2O <=> (1R,6R)-6-Hydroxy-2-succinylcyclohexa-2,4-diene-1-carboxylate (R04031, EC 4.2.1.113). Catalysed by o-succinylbenzoate synthase: menC (GII34_08410), GII34_18125.
Step 5: 2-Succinylbenzoate => 2-Succinylbenzoyl-CoA. ATP + 2-Succinylbenzoate + CoA <=> AMP + Diphosphate + 2-Succinylbenzoyl-CoA (R04030, EC 6.2.1.26). Catalysed by o-succinylbenzoate---CoA ligase: GII34_04125.
Step 6: 2-Succinylbenzoyl-CoA => 1,4-Dihydroxy-2-naphthoyl-CoA. 2-Succinylbenzoyl-CoA <=> 1,4-Dihydroxy-2-naphthoyl-CoA + H2O (R07263, EC 4.1.3.36). Catalysed by naphthoate synthase: GII34_04245.
Step 7: 1,4-Dihydroxy-2-naphthoyl-CoA => 1,4-Dihydroxy-2-naphthoate. 1,4-Dihydroxy-2-naphthoyl-CoA + H2O <=> 1,4-Dihydroxy-2-naphthoate + CoA (R07262, EC 3.1.2.28). Catalysed by 1,4-dihydroxy-2-naphthoyl-CoA hydrolase: GII34_13090.
Step 8: 1,4-Dihydroxy-2-naphthoate + all-trans-Polyprenyl diphosphate => Demethylmenaquinol. all-trans-Polyprenyl diphosphate + 1,4-Dihydroxy-2-naphthoate <=> Demethylmenaquinol + Diphosphate + CO2 (R10757, EC 2.5.1.74). Catalysed by 1,4-dihydroxy-2-naphthoate polyprenyltransferase: GII34_04120.
Step 9: Demethylmenaquinol => Menaquinol. Demethylmenaquinol + S-Adenosyl-L-methionine <=> Menaquinol + S-Adenosyl-L-homocysteine (R09736, EC 2.1.1.163). Catalysed by demethylmenaquinone methyltransferase / 2-methoxy-6-polyprenyl-1,4-benzoquinol methylase: GII34_04360.
